Lysine biosynthesis in Ligilactobacillus salivarius
Subsystem of Ligilactobacillus_salivarius_MAG_01_testmultiplegenomes (TheMEMOLab/SalmonMicrobialGenomeAtlas_SMGA), a genome-scale metabolic model of Ligilactobacillus salivarius. It holds 13 reactions and 8 genes.
The model file names no subsystems; reactions are grouped by the subsystem or pathway that their identifiers have in BiGG, VMH, KEGG or MetaCyc, so a group may be only a fragment of its pathway.

- H2O + N-Succinyl-LL-2,6-diaminoheptanedioate <=> Succinate + LL-2,6-Diaminoheptanedioate in the cytosol. N Succinyl LL 2 6 diaminoheptanedioate amidohydrolase (EC 3.5.1.18), encoded by Ligilactobacillus_salivarius_MAG_01__testmultiplegenomes.RAST.CDS.1582.
- H2O + N6-Acetyl-LL-2,6-diaminoheptanedioate <=> Acetate + LL-2,6-Diaminoheptanedioate in the cytosol. N6 Acetyl LL 2 6 diaminoheptanedioate amidohydrolase (EC 3.5.1.47), encoded by Ligilactobacillus_salivarius_MAG_01__testmultiplegenomes.RAST.CDS.750.
- LL-2,6-Diaminoheptanedioate <=> 26dap_M in the cytosol. LL 2 6 Diaminoheptanedioate 2 epimerase (EC 5.1.1.7), encoded by Ligilactobacillus_salivarius_MAG_01__testmultiplegenomes.RAST.CDS.522.
- H+ + 26dap_M => CO2 + L-Lysine in the cytosol. meso 2 6 diaminoheptanedioate carboxy lyase L lysine forming (EC 4.1.1.20), encoded by Ligilactobacillus_salivarius_MAG_01__testmultiplegenomes.RAST.CDS.1025.
- ATP + 26dap_M + UDP-N-acetylmuramoyl-L-alanyl-D-glutamate => H+ + ADP + Phosphate + UDP-N-acetylmuramoyl-L-alanyl-D-gamma-glutamyl-meso-2,6-diaminopimelate in the cytosol. UDP N acetylmuramoyl L alanyl D glutamate L meso 2 6 diaminoheptanedioate gamma ligase ADP forming (EC 6.3.2.13), encoded by unknown gene.
- ATP + D-Alanyl-D-alanine + UDP-N-acetylmuramoyl-L-alanyl-D-gamma-glutamyl-meso-2,6-diaminopimelate => H+ + ADP + Phosphate + UDP-N-acetylmuramoyl-L-alanyl-D-glutamyl-meso-2,6-diaminopimeloyl-D-alanyl-D-alanine in the cytosol. UDP N acetylmuramoyl L alanyl D glutamyl meso 2 6 diaminoheptanedioate D alanyl D alanine ligaseADP forming (EC 6.3.2.10, 6.3.2.15), encoded by Ligilactobacillus_salivarius_MAG_01__testmultiplegenomes.RAST.CDS.1364.
- l2a6o => H2O + H+ + 2,3,4,5-Tetrahydrodipicolinate in the cytosol. R04336 (EC 3.5.99.-), encoded by unknown gene.
- NADP+ + 2,3,4,5-Tetrahydrodipicolinate <=> H+ + NADPH + 2,3-Dihydrodipicolinate in the cytosol. 2 3 4 5 Tetrahydrodipicolinate NADP plus oxidoreductase (EC 1.3.1.26), encoded by Ligilactobacillus_salivarius_MAG_01__testmultiplegenomes.RAST.CDS.1674.
- H2O + NAD+ + 2,3,4,5-Tetrahydrodipicolinate <=> H+ + NADH + 2,3-Dihydrodipicolinate in the cytosol. 2 3 4 5 tetrahydrodipicolinate NAD plus 4 oxidoreductase (EC 1.17.1.8), encoded by Ligilactobacillus_salivarius_MAG_01__testmultiplegenomes.RAST.CDS.1674.
- H2O + NADP+ + 2,3,4,5-Tetrahydrodipicolinate <=> H+ + NADPH + 2,3-Dihydrodipicolinate in the cytosol. 2 3 4 5 tetrahydrodipicolinate NADP plus 4 oxidoreductase, encoded by Ligilactobacillus_salivarius_MAG_01__testmultiplegenomes.RAST.CDS.1674.
- Pyruvate + L-Aspartate 4-semialdehyde <=> H2O + H+ + 2,3-Dihydrodipicolinate in the cytosol. L aspartate 4 semialdehyde hydro lyase adding pyruvate and cyclizing 2S 4S 4 hydroxy 2 3 4 5 tetrahydrodipicolinate forming (EC 4.3.3.7), encoded by Ligilactobacillus_salivarius_MAG_01__testmultiplegenomes.RAST.CDS.298.
- H2O + Acetyl-CoA + 2,3,4,5-Tetrahydrodipicolinate => CoA + N Acetyl L 2 amino 6 oxopimelate in the cytosol. Acetyl CoA L 2 3 4 5 tetrahydrodipicolinate N2 acetyltransferase (EC 2.3.1.89), encoded by Ligilactobacillus_salivarius_MAG_01__testmultiplegenomes.RAST.CDS.749.
- L-Glutamate + N Acetyl L 2 amino 6 oxopimelate => 2-Oxoglutarate + N6-Acetyl-LL-2,6-diaminoheptanedioate in the cytosol. R04467 (EC 2.6.1.-), encoded by unknown gene.